Pathway: Pentose and glucuronate interconversions - Streptomyces sp. CA-256286
KEGG pathway stcz00040
Organism: Streptomyces sp. CA-256286 (Prokaryotes > Bacteria > Actinomycetota > Streptomyces)
The steps and any description are KEGG's general ones. This genome's genes are matched to them by orthology.
Only part of this genome's gene assignments is listed here.
Class: Metabolism > Carbohydrate metabolism

Reactions:
- D-Xylulose <=> D-Xylulose 5-phosphate. ATP + D-Xylulose <=> ADP + D-Xylulose 5-phosphate (R01639, EC 2.7.1.17). Catalysed by xylulokinase: xylB (JHY03_61110).
- D-Glucose 1-phosphate => UDP-glucose. UTP + D-Glucose 1-phosphate <=> Diphosphate + UDP-glucose (R00289, EC 2.7.7.9). Catalysed by UTP--glucose-1-phosphate uridylyltransferase: galU (JHY03_27910).
- L-Xylulose <=> L-Lyxose (R01906, EC 5.3.1.-). Catalysed by L-rhamnose isomerase / sugar isomerase: rhaI (JHY03_65040).
- D-Xylose <=> D-Xylulose (R01432, EC 5.3.1.5). Catalysed by xylose isomerase: xylA (JHY03_61120).
- D-Ribitol 5-phosphate <=> D-Ribulose 5-phosphate. D-Ribitol 5-phosphate + NADP+ <=> D-Ribulose 5-phosphate + NADPH + H+ (R01525, EC 1.1.1.405). Catalysed by ribitol-5-phosphate 2-dehydrogenase (NADP+) / D-ribitol-5-phosphate cytidylyltransferase: JHY03_21110.
- D-Ribitol 5-phosphate <=> CDP-ribitol. CTP + D-Ribitol 5-phosphate <=> Diphosphate + CDP-ribitol (R02921, EC 2.7.7.40). Catalysed by ribitol-5-phosphate 2-dehydrogenase (NADP+) / D-ribitol-5-phosphate cytidylyltransferase: JHY03_21110.
